One subsystem of SRR9206141.asm1 (Gibbons-Lab/2021_microbiome_course_data), a genome-scale metabolic model of an organism or community that the file does not name: 9 reactions and 6 genes.
The model file names no subsystems; reactions are grouped by the subsystem or pathway that their identifiers have in BiGG, VMH, KEGG or MetaCyc, so a group may be only a fragment of its pathway.

reaction | equation | compartment | EC | gene rule | PMID
L-aminoadipate-semialdehyde dehydrogenase (NADH) | L 2 Aminoadipate 6 semialdehyde + H2O + NAD+ → L 2 Aminoadipate + 2 H+ + NADH | cytosol | 1.2.1.31 | - | -
2 aminoadipate transaminase | 2 Oxoadipate + L-Glutamate ⇌ L 2 Aminoadipate + 2-Oxoglutarate | cytosol | 2.6.1.39 | k141_103_93 | -
5-aminopentanoate:2-oxoglutarate aminotransferase | 5-Aminopentanoate + 2-Oxoglutarate ⇌ L-Glutamate + 5-Oxopentanoate | cytosol | 2.6.1.48 | k141_103_47 | -
Glutarate-semialdehyde:NAD+ oxidoreductase | H2O + NAD+ + 5-Oxopentanoate ⇌ Glutarate + 2 H+ + NADH | cytosol | 1.2.1.20 | k141_57_13 | -
Glutaryl-CoA synthetase | ATP + CoA + Glutarate → ADP + Glutaryl-CoA mitochondria + Phosphate | cytosol | 6.2.1.6 | k141_59_102 | -
Glutaryl CoAdihydrolipoamide S succinyltransferase | S-Glutaryldihydrolipoamide + CoA ⇌ Dihydrolipoamide + Glutaryl-CoA mitochondria | cytosol | 2.3.1.61 | k141_64_27 | -
Lysine oxygenase | L-Lysine + O2 → 5-Aminopentanamide + CO2 + H2O + H+ | cytosol | 1.13.12.2 | - | -
5 aminopentanamide amidohydrolase | 5-Aminopentanamide + H2O + H+ → 5-Aminopentanoate + Ammonium | cytosol | - | k141_59_87 | -
2 Oxoadipatelipoamde 2 oxidoreductase decarboxylating and acceptor succinylating | 2 Oxoadipate + H+ + Lipoamide → S-Glutaryldihydrolipoamide + CO2 | cytosol | 1.2.4.2 | k141_64_27 | -

Genes: k141_103_93, k141_59_87, k141_103_47, k141_59_102, k141_64_27, k141_57_13

Subsystem: Lysine metabolism